A KEGG organism pathway
Organism: Agrobacterium sp. CGMCC 11546 (Prokaryotes > Bacteria > Alphaproteobacteria > Agrobacterium)
The steps and any description are KEGG's general ones. This genome's genes are matched to them by orthology.
Only part of this genome's gene assignments is listed here.

Reactions:
2-Bromomaleylacetate => 2-Maleylacetate. 2-Bromomaleylacetate + NADH + H+ <=> 2-Maleylacetate + NAD+ + Bromide (R07781, EC 1.3.1.32). Catalysed by maleylacetate reductase: GSF67_12225.

The pathway described above: Fluorobenzoate degradation - Agrobacterium sp. CGMCC 11546
KEGG pathway agrc00364
Class: Metabolism > Xenobiotics biodegradation and metabolism
